AGORA2 Escherichia coli P0299438 7: Glutamate metabolism
Organism: Escherichia coli P0299438 7
11 reactions and 20 genes.

reaction | equation | compartment | EC | gene rule | PMID
GLUR: glutamate racemase | D-Glutamate <=> L-glutamate | cytosol | 5.1.1.3 | 1116042.3.4609.peg | -
ABTAr: 4-aminobutyrate transaminase | 4-Aminobutanoate + 2-Oxoglutarate <=> L-glutamate + Succinic semialdehyde | cytosol | 2.6.1.19 | ECP02994387_RS16550 | -
ALATA_L: L-Alanine Transaminase | 2-Oxoglutarate + L-alanine <=> L-glutamate + Pyruvate | cytosol | 2.6.1.2 | 1116042.3.2663.peg | -
GLNS: Glutamine Synthetase | ATP + L-glutamate + Ammonium => ADP + L-glutamine + H+ + phosphate | cytosol | 6.3.1.2 | 1116042.3.4453_18.peg | -
GLUN: glutaminase | L-glutamine + H2O => L-glutamate + Ammonium | cytosol | 1.4.1.13, 1.4.7.1, 3.5.1.2, 3.5.1.38, 4.3.3.6, 6.3.4.2, 6.3.5.2, 6.3.5.4, 6.3.5.5 | 1116042.3.1713.peg or 1116042.3.661.peg | -
GLUDC: Glutamate Decarboxylase | L-glutamate + H+ => 4-Aminobutanoate + CO2 | cytosol | 4.1.1.15 | ECP02994387_RS15750 or ECP02994387_RS04750 or ECP02994387_RS15810 or ECP02994387_RS04745 | -
GLUDy: glutamate dehydrogenase (NADP) | L-glutamate + H2O + NADP+ <=> 2-Oxoglutarate + H+ + NADPH + Ammonium | cytosol | 1.4.1.4 | 1116042.3.1931_8.peg | -
GLUOX: L-Glutamate:NADP+ oxidoreductase (transaminating) | 2 L-glutamate + NADP+ <=> 2-Oxoglutarate + L-glutamine + H+ + NADPH | cytosol | 1.4.1.13 | (ECP02994387_RS05935 or ECP02994387_RS07405) and (ECP02994387_RS05930 or ECP02994387_RS09425) | -
GLUSx: glutamate synthase (NADH2) | 2-Oxoglutarate + L-glutamine + H+ + NADH => 2 L-glutamate + NAD+ | cytosol | 1.4.1.13 | 1116042.3.2900_2.peg or 1116042.3.3326_2.peg or 1116042.3.3820_1.peg or 1116042.3.3821_2.peg | -
P5CD: 1-pyrroline-5-carboxylate dehydrogenase | 1-Pyrroline-5-carboxylate + 2 H2O + NAD+ => L-glutamate + H+ + NADH | cytosol | 1.5.1.12 | ECP02994387_RS18040 | -
PUTA3: 1-pyrroline-5-carboxylate dehydrogenase | L-Glutamate 5-semialdehyde + H2O + NAD+ => L-glutamate + 2 H+ + NADH | cytosol | 1.5.1.12 | ECP02994387_RS18040 | -